AGORA2 Blautia nov ERR1203955: Valine, leucine, and isoleucine metabolism
Organism: Blautia nov ERR1203955
20 reactions and 15 genes.

- (R)-2,3-Dihydroxy-3-methylpentanoate + Nicotinamide adenine dinucleotide phosphate <-> (R)-3-Hydroxy-3-methyl-2-oxopentanoate + proton + Nicotinamide adenine dinucleotide phosphate - reduced in the cytosol. (R)-2,3-Dihydroxy-3-methylpentanoate:NADP+ oxidoreductase (EC 1.1.1.86), encoded by ERR1203955.contigs.RAST.CDS.3272.
- (S)-2-Aceto-2-hydroxybutanoate <-> (R)-3-Hydroxy-3-methyl-2-oxopentanoate in the cytosol. (S)-2-Aceto-2-hydroxybutanoate isomerase (EC 1.1.1.86, 5.4.99.3), encoded by ERR1203955.contigs.RAST.CDS.3272.
- (R)-2,3-Dihydroxy-3-methylbutanoate -> 3-methyl-2-oxobutanoate + Water in the cytosol. dihydroxy-acid dehydratase (2,3-dihydroxy-3-methylbutanoate) (EC 4.2.1.9), encoded by ERR1203955.contigs.RAST.CDS.2636.
- 3-Carboxy-3-hydroxy-4-methylpentanoate + Coenzyme A + proton <-> 3-methyl-2-oxobutanoate + Acetyl-CoA + Water in the cytosol. 3-methyl-2-oxobutanoate synthase (EC 2.3.3.13, 4.1.3.12), encoded by ERR1203955.contigs.RAST.CDS.3265 or ERR1203955.contigs.RAST.CDS.2413.
- 2-Oxoglutarate + L-valine <-> 3-methyl-2-oxobutanoate + L-glutamate in the cytosol. Valine Transaminase (EC 2.6.1.42, 2.6.1.6), encoded by ERR1203955.contigs.RAST.CDS.622.
- 2-Oxoglutarate + L-isoleucine <-> 3-methyl-2-oxopentanoate + L-glutamate in the cytosol. Isoleucine Transaminase (EC 2.6.1.42), encoded by ERR1203955.contigs.RAST.CDS.622.
- 3-methyl-2-oxopentanoate + Coenzyme A + Nicotinamide adenine dinucleotide -> 2-methylbutanoyl-CoA(4-) + Carbon dioxide + Nicotinamide adenine dinucleotide - reduced in the cytosol. 2-oxoisovalerate dehydrogenase (acylating; 3-methyl-2-oxopentanoate) (EC 1.2.1.25), no gene assigned.
- 2-Oxoglutarate + L-leucine <-> 4-methyl-2-oxopentanoate + L-glutamate in the cytosol. Leucine Transaminase (EC 2.6.1.42, 2.6.1.6, 2.6.1.67), encoded by ERR1203955.contigs.RAST.CDS.622.
- 4-methyl-2-oxopentanoate + Coenzyme A + Nicotinamide adenine dinucleotide <-> Carbon dioxide + Isovaleryl-CoA + Nicotinamide adenine dinucleotide - reduced in the cytosol. 2-oxoisovalerate dehydrogenase (acylating; 4-methyl-2-oxopentaoate) (EC 1.2.1.25), no gene assigned.
- (R)-2,3-Dihydroxy-3-methylpentanoate -> 3-methyl-2-oxopentanoate + Water in the cytosol. Dihydroxy-acid dehydratase (2,3-dihydroxy-3-methylpentanoate) (EC 4.2.1.9), encoded by ERR1203955.contigs.RAST.CDS.2636.
- 3-Carboxy-2-hydroxy-4-methylpentanoate + Nicotinamide adenine dinucleotide <-> 3-Carboxy-4-methyl-2-oxopentanoate + proton + Nicotinamide adenine dinucleotide - reduced in the cytosol. 3-isopropylmalate dehydrogenase (EC 1.1.1.85), encoded by ERR1203955.contigs.RAST.CDS.2635.
- 3-Carboxy-2-hydroxy-4-methylpentanoate <-> 2-Isopropylmaleate + Water in the cytosol. 3-isopropylmalate dehydratase (EC 4.2.1.33), encoded by (ERR1203955.contigs.RAST.CDS.1093 or ERR1203955.contigs.RAST.CDS.1095) or (ERR1203955.contigs.RAST.CDS.1096 or ERR1203955.contigs.RAST.CDS.1094) or ((ERR1203955.contigs.RAST.CDS.1096 or ERR1203955.contigs.RAST.CDS.1094) and (ERR1203955.contigs.RAST.CDS.1095 or ERR1203955.contigs.RAST.CDS.1093)).
- 2-Isopropylmaleate + Water <-> 3-Carboxy-3-hydroxy-4-methylpentanoate in the cytosol. 2-isopropylmalate hydratase (EC 4.2.1.33), encoded by (ERR1203955.contigs.RAST.CDS.1093 or ERR1203955.contigs.RAST.CDS.1095) or (ERR1203955.contigs.RAST.CDS.1094 or ERR1203955.contigs.RAST.CDS.1096) or ((ERR1203955.contigs.RAST.CDS.1093 or ERR1203955.contigs.RAST.CDS.1095) and (ERR1203955.contigs.RAST.CDS.1094 or ERR1203955.contigs.RAST.CDS.1096)).
- (R)-2,3-Dihydroxy-3-methylbutanoate + Nicotinamide adenine dinucleotide phosphate <-> (S)-2-Acetolactate + proton + Nicotinamide adenine dinucleotide phosphate - reduced in the cytosol. ketol-acid reductoisomerase (2,3-dihydroxy-3-methylbutanoate) (EC 1.1.1.86), encoded by ERR1203955.contigs.RAST.CDS.3272.
- (S)-2-Acetolactate + Thiamine diphosphate <-> Hydroxy ethyl Thiamin diphosphate + Pyruvate in the cytosol. 2-Acetolactate pyruvate-lyase (carboxylating) (EC 2.2.1.6), encoded by (ERR1203955.contigs.RAST.CDS.211 or ERR1203955.contigs.RAST.CDS.3273) and (ERR1203955.contigs.RAST.CDS.212 or ERR1203955.contigs.RAST.CDS.2637).
- 2-Oxobutanoate + Hydroxy ethyl Thiamin diphosphate <-> (S)-2-Aceto-2-hydroxybutanoate + Thiamine diphosphate in the cytosol. (S)-2-Aceto-2-hydroxybutanoate pyruvate-lyase (carboxylating) (EC 2.2.1.6), encoded by (ERR1203955.contigs.RAST.CDS.2637 or ERR1203955.contigs.RAST.CDS.212) and (ERR1203955.contigs.RAST.CDS.211 or ERR1203955.contigs.RAST.CDS.3273).
- proton + Pyruvate + Thiamine diphosphate -> Carbon dioxide + Hydroxy ethyl Thiamin diphosphate in the cytosol. pyruvatethiamin diphosphate acetaldehydetransferase (EC 2.2.1.6), encoded by (ERR1203955.contigs.RAST.CDS.211 or ERR1203955.contigs.RAST.CDS.3273) and (ERR1203955.contigs.RAST.CDS.212 or ERR1203955.contigs.RAST.CDS.2637).
- (S)-2-Acetolactate <-> 2-Oxo-3-hydroxyisovalerate in the cytosol. (S)-2-Acetolactate isomerase (EC 5.4.99.3, 1.1.1.86), encoded by ERR1203955.contigs.RAST.CDS.3272.
- (R)-2,3-Dihydroxy-3-methylbutanoate + Nicotinamide adenine dinucleotide phosphate <-> 2-Oxo-3-hydroxyisovalerate + proton + Nicotinamide adenine dinucleotide phosphate - reduced in the cytosol. ketol-acid reductoisomerase (2,3-dihydroxy-3-methylbutanoate) (EC 1.1.1.86), encoded by ERR1203955.contigs.RAST.CDS.3272.
- Coenzyme A + Nicotinamide adenine dinucleotide + Propanal -> proton + Nicotinamide adenine dinucleotide - reduced + Propanoyl-CoA in the cytosol. methylmalonate-semialdehyde dehydrogenase (propanol) (EC 1.2.1.27), encoded by ERR1203955.contigs.RAST.CDS.1820.